L_lactis_NZ9000 (DriesClose/Validation-PaRMMoSaHN): lipoate salvage II
Organism: an organism or community that the file does not name
3 reactions and 1 gene.

1. ATP:lipoate adenylyltransferase (rxn07584_c0), EC 6.3.1.20, 2.7.7.63
   ATP + Lipoate -> PPi + Lipoyl-AMP  (cytosol)
   Genes: KDHFCO_00405

2. rxn07585 (rxn07585_c0), EC 6.3.1.20, 2.7.7.63
   Lipoyl-AMP + Apoprotein -> 2 H+ + AMP + Protein N6-(lipoyl)lysine  (cytosol)
   Genes: KDHFCO_00405

3. ATP:lipoate adenylyltransferase (rxn15699_c0), EC 6.3.1.20, 2.7.7.63
   ATP + (R)-Lipoic acid -> PPi + Lipoyl-AMP  (cytosol)
   Genes: KDHFCO_00405